# Cardiolipin Biosynthesis CL(i-15:0/16:0/i-19:0/i-24:0) (SMP0316056, PW321721)

Organism: Mus musculus
Category: Metabolite Pathway / Metabolic
Propagated by homology from PW237859

## Summary
Cardiolipin (CL) is an important component of the inner mitochondrial membrane where it constitutes about 20% of the total lipid composition. It is essential for the optimal function of numerous enzymes that are involved in mitochondrial energy metabolism (Wikipedia). Cardiolipin biosynthesis occurs mainly in the mitochondria, but there also exists an alternative synthesis route for CDP-diacylglycerol that takes place in the endoplasmic reticulum. This second route may supplement this pathway. All membrane-localized enzymes are coloured dark green in the image. First, dihydroxyacetone phosphate (or glycerone phosphate) from glycolysis is used by the cytosolic enzyme glycerol-3-phosphate dehydrogenase [NAD(+)] to synthesize sn-glycerol 3-phosphate. Second, the mitochondrial outer membrane enzyme glycerol-3-phosphate acyltransferase esterifies an acyl-group to the sn-1 position of sn-glycerol 3-phosphate to form 1-acyl-sn-glycerol 3-phosphate (lysophosphatidic acid or LPA). Third, the enzyme 1-acyl-sn-glycerol-3-phosphate acyltransferase converts LPA into phosphatidic acid (PA or 1,2-diacyl-sn-glycerol 3-phosphate) by esterifying an acyl-group to the sn-2 position of the glycerol backbone. PA is then transferred to the inner mitochondrial membrane to continue cardiolipin synthesis. Fourth, magnesium-dependent phosphatidate cytidylyltransferase catalyzes the conversion of PA into CDP-diacylglycerol. Fifth, CDP-diacylglycerol--glycerol-3-phosphate 3-phosphatidyltransferase synthesizes phosphatidylglycerophosphate (PGP). Sixth, phosphatidylglycerophosphatase and protein-tyrosine phosphatase dephosphorylates PGP to form phosphatidylglycerol (PG). Last, cardiolipin synthase catalyzes the synthesis of cardiolipin by transferring a phosphatidyl group from a second CDP-diacylglycerol to PG. It requires a divalent metal cation cofactor.

## Reactions among these elements
1. Dihydroxyacetone phosphate + NADH => Glycerol 3-phosphate + NAD; catalyst: Glycerol-3-phosphate dehydrogenase [NAD(+)], cytoplasmic (Gpd1)
2. Isopentadecanoyl-CoA + Glycerol 3-phosphate => Coenzyme A + LysoPA(i-15:0/0:0); catalyst: Glycerol-3-phosphate acyltransferase

## Proteins
Glycerol-3-phosphate dehydrogenase [NAD(+)], cytoplasmic (Gpd1, P13707); Glycerol-3-phosphate dehydrogenase [NAD(+)], cytoplasmic (Gpd1, Q5DTS5); 1-Acyl-sn-glycerol-3-phosphate acyltransferase epsilon (Agpat5, Q9D1E8); 1-acyl-sn-glycerol-3-phosphate acyltransferase epsilon (Agpat5, Q8CGN6); Phosphatidate cytidylyltransferase 2 (Cds2, Q99L43); Phosphatidate cytidylyltransferase 2 (Cds2, Q6NSU1); CDP-diacylglycerol--glycerol-3-phosphate 3-phosphatidyltransferase, mitochondrial (Pgs1, Q8BHF7); CDP-diacylglycerol--glycerol-3-phosphate 3-phosphatidyltransferase, mitochondrial (Pgs1, Q8R4R7); Phosphatidylglycerophosphatase and protein-tyrosine phosphatase 1 (Ptpmt1, Q66GT5); Phosphatidylglycerophosphatase and protein-tyrosine phosphatase 1 (Ptpmt1, Q9D622); Glycerol-3-phosphate acyltransferase; Cardiolipin synthase

## Genes in the diagram
Gpam, Crls1

## Metabolites
CDP-DG(i-19:0/i-24:0); Coenzyme A; Cytidine monophosphate; Cytidine triphosphate; Dihydroxyacetone phosphate; Glycerol 3-phosphate; Hydrogen Ion; Isopentadecanoyl-CoA; LysoPA(i-15:0/0:0); NAD; NADH; PA(i-15:0/16:0); PG(16:0/16:0); Phosphate; Pyrophosphate; Water

## References
PMID 3027100, PMID 3755721, PMID 3015943, PMID 1721057, PMID 16682971, PMID 16141072